# Carbon metabolism - Rathayibacter tanaceti
KEGG pathway rte01200
Organism: Rathayibacter tanaceti (Prokaryotes > Bacteria > Actinomycetota > Rathayibacter)
Genes are placed on KEGG's reference pathway by orthology. The organism may not use every step.
Only part of this genome's gene assignments is listed here.
Class: Pathway map

Carbon metabolism is the most basic aspect of life. This map presents an overall view of central carbon metabolism, where the number of carbons is shown for each compound denoted by a circle, excluding a cofactor (CoA, CoM, THF, or THMPT) that is replaced by an asterisk. The map contains carbon utilization pathways of glycolysis (map00010), pentose phosphate pathway (map00030), and citrate cycle (map00020), and six known carbon fixation pathways (map00710 and map00720) as well as some pathways of methane metabolism (map00680). The six carbon fixation pathways are: (1) reductive pentose phosphate cycle (Calvin cycle) in plants and cyanobacteria that perform oxygenic photosynthesis, (2) reductive citrate cycle in photosynthetic green sulfur bacteria and some chemolithoautotrophs, (3) 3-hydroxypropionate bi-cycle in photosynthetic green nonsulfur bacteria, two variants of 4-hydroxybutyrate pathways in Crenarchaeota called (4) hydroxypropionate-hydroxybutyrate cycle and (5) dicarboxylate-hydroxybutyrate cycle, and (6) reductive acetyl-CoA pathway in methanogenic bacteria.

Glycolysis (Embden-Meyerhof pathway), glucose => pyruvate (module M00001, complete in this genome)
1) alpha-D-Glucose => alpha-D-Glucose 6-phosphate. ATP + alpha-D-Glucose <=> ADP + alpha-D-Glucose 6-phosphate (R01786, EC 2.7.1.2). Catalysed by glucokinase: GSU10_06315.
2) alpha-D-Glucose 6-phosphate <=> D-Fructose 6-phosphate (R13199, EC 5.3.1.9). Catalysed by glucose-6-phosphate isomerase: GSU10_07185.
3) D-Fructose 6-phosphate => D-Fructose 1,6-bisphosphate. ATP + D-Fructose 6-phosphate <=> ADP + D-Fructose 1,6-bisphosphate (R00756, EC 2.7.1.11). Catalysed by ATP-dependent phosphofructokinase / diphosphate-dependent phosphofructokinase: GSU10_12855.
4) D-Fructose 1,6-bisphosphate <=> Glycerone phosphate + D-Glyceraldehyde 3-phosphate (R01068, EC 4.1.2.13). Catalysed by fructose-bisphosphate aldolase, class II: fbaA (GSU10_09970).
5) Glycerone phosphate <=> D-Glyceraldehyde 3-phosphate. Reaction R01015.
6) D-Glyceraldehyde 3-phosphate <=> 3-Phospho-D-glyceroyl phosphate. D-Glyceraldehyde 3-phosphate + Orthophosphate + NAD+ <=> 3-Phospho-D-glyceroyl phosphate + NADH + H+ (R01061, EC 1.2.1.12). Catalysed by glyceraldehyde 3-phosphate dehydrogenase (phosphorylating): gap (GSU10_07145).
7) 3-Phospho-D-glyceroyl phosphate <=> 3-Phospho-D-glycerate. ATP + 3-Phospho-D-glycerate <=> ADP + 3-Phospho-D-glyceroyl phosphate (R01512, EC 2.7.2.3). Catalysed by phosphoglycerate kinase: pgk (GSU10_07150).
8) 3-Phospho-D-glycerate <=> 2-Phospho-D-glycerate. 2-Phospho-D-glycerate <=> 3-Phospho-D-glycerate (R01518, EC 5.4.2.11). Catalysed by 2,3-bisphosphoglycerate-dependent phosphoglycerate mutase: GSU10_11410.
9) 2-Phospho-D-glycerate <=> Phosphoenolpyruvate. 2-Phospho-D-glycerate <=> Phosphoenolpyruvate + H2O (R00658, EC 4.2.1.11). Catalysed by enolase 1/2/3: GSU10_04640.
10) Phosphoenolpyruvate => Pyruvate. ATP + Pyruvate <=> ADP + Phosphoenolpyruvate (R00200, EC 2.7.1.40). Catalysed by pyruvate kinase: pyk (GSU10_07000).

Citrate cycle (TCA cycle, Krebs cycle) (module M00009, complete in this genome)
1) Acetyl-CoA + Oxaloacetate <=> Citrate. Citrate + CoA <=> Acetyl-CoA + H2O + Oxaloacetate (R00351, EC 2.3.3.1, 2.3.3.5). Catalysed by citrate synthase: GSU10_09720; 2-methylcitrate synthase: GSU10_07950.
2) Citrate => Isocitrate. Citrate <=> cis-Aconitate + H2O (R01325, EC 4.2.1.3). Catalysed by aconitate hydratase: acnA (GSU10_07615). Then: Isocitrate <=> cis-Aconitate + H2O (R01900, EC 4.2.1.3). Catalysed by aconitate hydratase: acnA. Alternatively: Citrate <=> Isocitrate (R01324, EC 4.2.1.3). Catalysed by aconitate hydratase: acnA.
3) Isocitrate => 2-Oxoglutarate. Isocitrate + NADP+ <=> Oxalosuccinate + NADPH + H+ (R01899, EC 1.1.1.42). Catalysed by isocitrate dehydrogenase: GSU10_11610. Then: Oxalosuccinate <=> 2-Oxoglutarate + CO2 (R00268, EC 1.1.1.42). Catalysed by isocitrate dehydrogenase: GSU10_11610. Alternatively: Isocitrate + NADP+ <=> 2-Oxoglutarate + CO2 + NADPH + H+ (R00267, EC 1.1.1.42). Catalysed by isocitrate dehydrogenase: GSU10_11610.
4) 2-Oxoglutarate + Enzyme N6-(lipoyl)lysine => [Dihydrolipoyllysine-residue succinyltransferase] S-succinyldihydrolipoyllysine. 2-Oxoglutarate + Thiamin diphosphate <=> 3-Carboxy-1-hydroxypropyl-ThPP + CO2 (R00621, EC 1.2.4.2). Catalysed by multifunctional 2-oxoglutarate metabolism enzyme: GSU10_10210. Then: 3-Carboxy-1-hydroxypropyl-ThPP + Enzyme N6-(lipoyl)lysine <=> [Dihydrolipoyllysine-residue succinyltransferase] S-succinyldihydrolipoyllysine + Thiamin diphosphate (R03316, EC 1.2.4.2). Catalysed by multifunctional 2-oxoglutarate metabolism enzyme: GSU10_10210. Alternatively: 2-Oxoglutarate + Enzyme N6-(lipoyl)lysine <=> [Dihydrolipoyllysine-residue succinyltransferase] S-succinyldihydrolipoyllysine + CO2 (R01700, EC 1.2.4.2). Catalysed by multifunctional 2-oxoglutarate metabolism enzyme: GSU10_10210.
5) [Dihydrolipoyllysine-residue succinyltransferase] S-succinyldihydrolipoyllysine => Succinyl-CoA + Enzyme N6-(dihydrolipoyl)lysine. Succinyl-CoA + Enzyme N6-(dihydrolipoyl)lysine <=> CoA + [Dihydrolipoyllysine-residue succinyltransferase] S-succinyldihydrolipoyllysine (R02570, EC 2.3.1.61). Catalysed by multifunctional 2-oxoglutarate metabolism enzyme: GSU10_10210.
6) Enzyme N6-(dihydrolipoyl)lysine => Enzyme N6-(lipoyl)lysine. Enzyme N6-(dihydrolipoyl)lysine + NAD+ <=> Enzyme N6-(lipoyl)lysine + NADH + H+ (R07618, EC 1.8.1.4). Catalysed by dihydrolipoyl dehydrogenase: lpdA (GSU10_00615), lpdA (GSU10_07700).
7) Succinyl-CoA <=> Succinate. ATP + Succinate + CoA <=> ADP + Orthophosphate + Succinyl-CoA (R00405, EC 6.2.1.5). Catalysed by succinyl-CoA synthetase alpha subunit: sucD (GSU10_11660); succinyl-CoA synthetase beta subunit: sucC (GSU10_11665).
8) Succinate <=> Fumarate. Quinone + Succinate <=> Hydroquinone + Fumarate (R02164, EC 1.3.5.1). Catalysed by succinate dehydrogenase flavoprotein subunit: GSU10_10680; succinate dehydrogenase iron-sulfur subunit: sdhB (GSU10_10685); succinate dehydrogenase cytochrome b subunit: sdhC (GSU10_10670); succinate dehydrogenase membrane anchor subunit: GSU10_10675.
9) Fumarate <=> (S)-Malate. (S)-Malate <=> Fumarate + H2O (R01082, EC 4.2.1.2). Catalysed by fumarate hydratase, class II: GSU10_10005.
10) (S)-Malate => Oxaloacetate. (S)-Malate + NAD+ <=> Oxaloacetate + NADH + H+ (R00342, EC 1.1.1.37). Catalysed by malate dehydrogenase: GSU10_02065. Alternatively: (S)-Malate + Quinone <=> Oxaloacetate + Hydroquinone (R00361, EC 1.1.5.4). Catalysed by malate dehydrogenase (quinone): GSU10_04075.

Formaldehyde assimilation, ribulose monophosphate pathway (module M00345, complete in this genome)
1) D-Ribulose 5-phosphate + Formaldehyde <=> D-arabino-Hex-3-ulose 6-phosphate (R05338, EC 4.1.2.43). Catalysed by 3-hexulose-6-phosphate synthase: GSU10_14405.
2) D-arabino-Hex-3-ulose 6-phosphate <=> D-Fructose 6-phosphate (R05339, EC 5.3.1.27). Catalysed by 6-phospho-3-hexuloisomerase: hxlB (GSU10_14410).
3) D-Fructose 6-phosphate => D-Fructose 1,6-bisphosphate. Reaction R00756 (GSU10_12855), as in step 3 of module M00001.
4) D-Fructose 1,6-bisphosphate <=> D-Glyceraldehyde 3-phosphate. Reaction R01068 (fbaA), as in step 4 of module M00001.

Glycine cleavage system (module M00621, complete in this genome)
1) Glycine + Lipoylprotein <=> [Protein]-S8-aminomethyldihydrolipoyllysine + CO2 (R03425, EC 1.4.4.2). Catalysed by glycine cleavage system P protein (glycine dehydrogenase): gcvP (GSU10_09795).
2) [Protein]-S8-aminomethyldihydrolipoyllysine + Tetrahydrofolate <=> Dihydrolipoylprotein + 5,10-Methylenetetrahydrofolate + Ammonia (R04125, EC 2.1.2.10). Catalysed by glycine cleavage system T protein (aminomethyltransferase): gcvT (GSU10_09805).
3) Dihydrolipoylprotein => Lipoylprotein. Dihydrolipoylprotein + NAD+ <=> Lipoylprotein + NADH + H+ (R03815, EC 1.8.1.4). Catalysed by dihydrolipoyl dehydrogenase: lpdA.
4) From the substrate of step 2: Glycine + Tetrahydrofolate => Ammonia + 5,10-Methylenetetrahydrofolate. Glycine + Tetrahydrofolate + NAD+ <=> 5,10-Methylenetetrahydrofolate + Ammonia + CO2 + NADH + H+ (R01221, EC 1.4.1.27). Catalysed by glycine cleavage system P protein (glycine dehydrogenase): gcvP; dihydrolipoyl dehydrogenase: lpdA; glycine cleavage system T protein (aminomethyltransferase): gcvT; glycine cleavage system H protein: gcvH (GSU10_09800).

Serine biosynthesis, glycerate-3P => serine (module M00020, complete in this genome)
1) 3-Phospho-D-glycerate => 3-Phosphonooxypyruvate. 3-Phospho-D-glycerate + NAD+ <=> 3-Phosphonooxypyruvate + NADH + H+ (R01513, EC 1.1.1.95). Catalysed by D-3-phosphoglycerate dehydrogenase / 2-oxoglutarate reductase: GSU10_05170.
2) 3-Phosphonooxypyruvate => O-Phospho-L-serine. O-Phospho-L-serine + 2-Oxoglutarate <=> 3-Phosphonooxypyruvate + L-Glutamate (R04173, EC 2.6.1.52). Catalysed by phosphoserine aminotransferase: GSU10_11280.
3) O-Phospho-L-serine => L-Serine. O-Phospho-L-serine + H2O <=> L-Serine + Orthophosphate (R00582, EC 3.1.3.3). Catalysed by phosphoserine phosphatase: serB (GSU10_07280).

Cysteine biosynthesis, serine => cysteine (module M00021, complete in this genome)
1) L-Serine => O-Acetyl-L-serine. L-Serine + Acetyl-CoA <=> O-Acetyl-L-serine + CoA (R00586, EC 2.3.1.30). Catalysed by serine O-acetyltransferase: cysE (GSU10_02720).
2) O-Acetyl-L-serine + Hydrogen sulfide => L-Cysteine. O-Acetyl-L-serine + Hydrogen sulfide <=> L-Cysteine + Acetate (R00897, EC 2.5.1.47). Catalysed by cysteine synthase: cysK (GSU10_02715).

Phosphate acetyltransferase-acetate kinase pathway, acetyl-CoA => acetate (module M00579, complete in this genome)
1) Acetyl-CoA <=> Acetyl phosphate. Acetyl-CoA + Orthophosphate <=> CoA + Acetyl phosphate (R00230, EC 2.3.1.8). Catalysed by phosphate acetyltransferase: GSU10_03990.
2) Acetyl phosphate <=> Acetate. ATP + Acetate <=> ADP + Acetyl phosphate (R00315, EC 2.7.2.1). Catalysed by acetate kinase: GSU10_03995.

Reductive pentose phosphate cycle (Calvin cycle) (module M00165, partly present)
1) CO2 + D-Ribulose 1,5-bisphosphate => 3-Phospho-D-glycerate. Reaction R00024.
2) 3-Phospho-D-glycerate <=> 3-Phospho-D-glyceroyl phosphate. Reaction R01512 (pgk), as in step 7 of module M00001.
3) 3-Phospho-D-glyceroyl phosphate <=> D-Glyceraldehyde 3-phosphate. Reaction R01061 (gap), as in step 6 of module M00001.
4) D-Glyceraldehyde 3-phosphate <=> Glycerone phosphate. Reaction R01015.
5) D-Glyceraldehyde 3-phosphate + Glycerone phosphate <=> D-Fructose 1,6-bisphosphate. Reaction R01068 (fbaA), as in step 4 of module M00001.
6) D-Fructose 1,6-bisphosphate => D-Fructose 6-phosphate. D-Fructose 1,6-bisphosphate + H2O <=> D-Fructose 6-phosphate + Orthophosphate (R00762, EC 3.1.3.11). Catalysed by fructose-1,6-bisphosphatase II: GSU10_03080, glpX (GSU10_09965).
7) D-Fructose 6-phosphate + D-Glyceraldehyde 3-phosphate <=> D-Erythrose 4-phosphate + D-Xylulose 5-phosphate. Reaction R01067.
8) D-Erythrose 4-phosphate + Glycerone phosphate => Sedoheptulose 1,7-bisphosphate. Sedoheptulose 1,7-bisphosphate <=> Glycerone phosphate + D-Erythrose 4-phosphate (R01829, EC 4.1.2.13). Catalysed by fructose-bisphosphate aldolase, class II: fbaA.
9) From the product of step 7: D-Erythrose 4-phosphate + D-Fructose 6-phosphate <=> Sedoheptulose 7-phosphate + D-Glyceraldehyde 3-phosphate. Reaction R08575.
10) From the product of step 8: Sedoheptulose 1,7-bisphosphate => Sedoheptulose 7-phosphate. Reaction R01845.
11) Sedoheptulose 7-phosphate + D-Glyceraldehyde 3-phosphate <=> D-Ribose 5-phosphate + D-Xylulose 5-phosphate. Reaction R01641.
12) D-Ribose 5-phosphate <=> D-Ribulose 5-phosphate (R01056, EC 5.3.1.6). Catalysed by ribose 5-phosphate isomerase B: GSU10_07935.
13) From the product of step 11: D-Xylulose 5-phosphate <=> D-Ribulose 5-phosphate. D-Ribulose 5-phosphate <=> D-Xylulose 5-phosphate (R01529, EC 5.1.3.1). Catalysed by ribulose-phosphate 3-epimerase: rpe (GSU10_06935).
14) D-Ribulose 5-phosphate => D-Ribulose 1,5-bisphosphate. Reaction R01523.

Pentose phosphate pathway (Pentose phosphate cycle) (module M00004, partly present)
1) beta-D-Glucose 6-phosphate => D-Glucono-1,5-lactone 6-phosphate. Reaction R02736 or R10907.
2) D-Glucono-1,5-lactone 6-phosphate => 6-Phospho-D-gluconate. D-Glucono-1,5-lactone 6-phosphate + H2O <=> 6-Phospho-D-gluconate (R02035, EC 3.1.1.31). Catalysed by 6-phosphogluconolactonase: pgl (GSU10_07170).
3) 6-Phospho-D-gluconate => D-Ribulose 5-phosphate. 6-Phospho-D-gluconate + NADP+ <=> D-Ribulose 5-phosphate + CO2 + NADPH + H+ (R01528, EC 1.1.1.44). Catalysed by 6-phosphogluconate dehydrogenase: gnd (GSU10_00015), gndA (GSU10_04570). Alternatively: 6-Phospho-D-gluconate + NAD+ <=> D-Ribulose 5-phosphate + CO2 + NADH + H+ (R10221, EC 1.1.1.343). Catalysed by 6-phosphogluconate dehydrogenase: gnd, gndA.
4) D-Ribulose 5-phosphate <=> D-Xylulose 5-phosphate. Reaction R01529 (rpe), as in step 13 of module M00165.
5) From the product of step 3: D-Ribulose 5-phosphate <=> D-Ribose 5-phosphate. Reaction R01056 (GSU10_07935), as in step 12 of module M00165.
6) D-Ribose 5-phosphate + D-Xylulose 5-phosphate <=> Sedoheptulose 7-phosphate + D-Glyceraldehyde 3-phosphate. Reaction R01641.
7) Sedoheptulose 7-phosphate + D-Glyceraldehyde 3-phosphate <=> D-Erythrose 4-phosphate + D-Fructose 6-phosphate. Reaction R08575.
8) D-Erythrose 4-phosphate + D-Xylulose 5-phosphate <=> D-Fructose 6-phosphate + D-Glyceraldehyde 3-phosphate. Reaction R01067.
9) D-Fructose 6-phosphate <=> alpha-D-Glucose 6-phosphate. Reaction R13199 (GSU10_07185), as in step 2 of module M00001.
10) alpha-D-Glucose 6-phosphate <=> beta-D-Glucose 6-phosphate (R02739, EC 5.3.1.9). Catalysed by glucose-6-phosphate isomerase: GSU10_07185.

Further reactions
- Acetyl-CoA => Malonyl-CoA. ATP + Acetyl-CoA + HCO3- <=> ADP + Orthophosphate + Malonyl-CoA (R00742, EC 6.4.1.2). Catalysed by acetyl-CoA/propionyl-CoA/long-chain acyl-CoA carboxylase, biotin carboxylase, biotin carboxyl carrier protein: GSU10_10595.
- Propanoyl-CoA => (S)-Methylmalonyl-CoA. ATP + Propanoyl-CoA + HCO3- <=> ADP + Orthophosphate + (S)-Methylmalonyl-CoA (R01859, EC 6.4.1.3). Catalysed by acetyl-CoA/propionyl-CoA/long-chain acyl-CoA carboxylase, biotin carboxylase, biotin carboxyl carrier protein: GSU10_10595; propionyl-CoA/long-chain acyl-CoA carboxylase carboxyl transferase subunit: GSU10_10555.
- Acetoacetyl-CoA <=> Acetyl-CoA. 2 Acetyl-CoA <=> CoA + Acetoacetyl-CoA (R00238, EC 2.3.1.9). Catalysed by acetyl-CoA C-acetyltransferase: GSU10_10825.
- Phosphoenolpyruvate => Oxaloacetate. Orthophosphate + Oxaloacetate <=> H2O + Phosphoenolpyruvate + CO2 (R00345, EC 4.1.1.31). Catalysed by phosphoenolpyruvate carboxylase: GSU10_06260.
- Hydrogen peroxide => Oxygen. 2 Hydrogen peroxide <=> Oxygen + 2 H2O (R00009, EC 1.11.1.6). Catalysed by catalase: GSU10_01125.
- Glycine => L-Serine. 5,10-Methylenetetrahydrofolate + Glycine + H2O <=> Tetrahydrofolate + L-Serine (R00945, EC 2.1.2.1). Catalysed by glycine hydroxymethyltransferase: GSU10_11575.
- 5,10-Methylenetetrahydromethanopterin => 5-Methyl-5,6,7,8-tetrahydromethanopterin. 5,10-Methylenetetrahydromethanopterin + Reduced coenzyme F420 <=> 5-Methyl-5,6,7,8-tetrahydromethanopterin + Coenzyme F420 (R04464, EC 1.5.98.2). Catalysed by 5,10-methylenetetrahydromethanopterin reductase: GSU10_11605.
- Acetate => Acetyl-CoA. ATP + Acetate + CoA <=> AMP + Diphosphate + Acetyl-CoA (R00235, EC 6.2.1.1). Catalysed by acetyl-CoA synthetase: acs (GSU10_00590), acs (GSU10_04145), GSU10_14790.
- 3-Oxopropanoate => Acetyl-CoA. 3-Oxopropanoate + CoA + NAD+ <=> Acetyl-CoA + CO2 + NADH + H+ (R00705, EC 1.2.1.18, 1.2.1.27). Catalysed by malonate-semialdehyde dehydrogenase (acetylating) / methylmalonate-semialdehyde dehydrogenase: mmsA (GSU10_03565).
- 3-Oxopropanoate => Acetyl-CoA. 3-Oxopropanoate + CoA + NADP+ <=> Acetyl-CoA + CO2 + NADPH + H+ (R00706, EC 1.2.1.18). Catalysed by malonate-semialdehyde dehydrogenase (acetylating) / methylmalonate-semialdehyde dehydrogenase: mmsA.
- D-Ribose 5-phosphate <=> 5-Phospho-alpha-D-ribose 1-diphosphate. ATP + D-Ribose 5-phosphate <=> AMP + 5-Phospho-alpha-D-ribose 1-diphosphate (R01049, EC 2.7.6.1). Catalysed by ribose-phosphate pyrophosphokinase: GSU10_04555.
- (Z)-But-2-ene-1,2,3-tricarboxylate <=> (2S,3R)-3-Hydroxybutane-1,2,3-tricarboxylate. (2S,3R)-3-Hydroxybutane-1,2,3-tricarboxylate <=> (Z)-But-2-ene-1,2,3-tricarboxylate + H2O (R04425, EC 4.2.1.99). Catalysed by aconitate hydratase A / 2-methylisocitrate dehydratase: acnA.
- Pyruvate => Acetyl-CoA. Pyruvate + CoA + NAD+ <=> Acetyl-CoA + CO2 + NADH + H+ (R00209, EC 1.2.1.104). Catalysed by pyruvate dehydrogenase E1 component: aceE (GSU10_08620); dihydrolipoyl dehydrogenase: lpdA; pyruvate dehydrogenase E2 component (dihydrolipoyllysine-residue acetyltransferase): sucB (GSU10_07705).
- 2-Oxoglutarate => Succinyl-CoA. 2-Oxoglutarate + CoA + NAD+ <=> Succinyl-CoA + CO2 + NADH + H+ (R08549, EC 1.2.1.105). Catalysed by dihydrolipoyl dehydrogenase: lpdA; multifunctional 2-oxoglutarate metabolism enzyme: GSU10_10210.
- alpha-D-Glucose 6-phosphate <=> beta-D-Fructose 6-phosphate (R02740, EC 5.3.1.9). Catalysed by glucose-6-phosphate isomerase: GSU10_07185.
- D-Gluconic acid => 6-Phospho-D-gluconate. ATP + D-Gluconic acid <=> ADP + 6-Phospho-D-gluconate (R01737, EC 2.7.1.12). Catalysed by gluconokinase: GSU10_06190.
- Formaldehyde => Formate. Formaldehyde + NAD+ + H2O <=> Formate + NADH + H+ (R00604, EC 1.2.1.46). Catalysed by glutathione-independent formaldehyde dehydrogenase: fdhA (GSU10_04045).

Other genes on the map
- prpB (GSU10_07955): methylisocitrate lyase [K03417; EC 4.1.3.30]

Modules complete in this genome
- Serine biosynthesis, glycerate-3P => serine (M00020)
- Cysteine biosynthesis, serine => cysteine (M00021)
- Formaldehyde assimilation, ribulose monophosphate pathway (M00345)
- Citrate cycle, first carbon oxidation, oxaloacetate => 2-oxoglutarate (M00010)
- Citrate cycle, second carbon oxidation, 2-oxoglutarate => oxaloacetate (M00011)
- Glycolysis, core module involving three-carbon compounds (M00002)
- PRPP biosynthesis, ribose-5P => PRPP (M00005)
- Glycolysis (Embden-Meyerhof pathway), glucose => pyruvate (M00001)
- Pentose phosphate pathway, non-oxidative phase, fructose-6P => ribose-5P (M00007)
- Citrate cycle (TCA cycle, Krebs cycle) (M00009)
- Glycine cleavage system (M00621)
- Phosphate acetyltransferase-acetate kinase pathway, acetyl-CoA => acetate (M00579)
- CAM (Crassulacean acid metabolism), dark (M00168)
- Pyruvate oxidation, pyruvate => acetyl-CoA (M00307)
- Methylcitrate cycle (M00982)
